KB18 (AGStecher/OMM12-Resource): glucosinolate biosynthesis from phenylalanine
Organism: Acutalibacter muris
7 reactions and 2 genes.

1. L-Cysteine hydrogen-sulfide-lyase (deaminating; pyruvate-forming), EC 4.4.1.1, 4.2.1.15
   H2O + L-Cysteine → Pyruvate + H+ + NH3 + H2S  (cytosol)
   Genes: QQR29007_1 or QQR29623_1
   KEGG R00782; MetaNetX MNXR96994

2. L-Cystine L-Cysteine-lyase (deaminating), EC 4.4.1.1, 4.2.1.15
   H2O + L-Cystine ⇌ Pyruvate + NH3 + Thiocysteine  (cytosol)
   Genes: QQR29007_1 or QQR29623_1
   KEGG R02408; MetaNetX MNXR96943

3. Cystathionine L-homocysteine-lyase (deaminating), EC 4.4.1.13, 4.4.1.6, 4.4.1.8
   H2O + Cystathionine → Pyruvate + NH3 + Homocysteine  (cytosol)
   Genes: QQR29007_1 or QQR29623_1

4. Selenocystathionine L-homocysteine-lyase (deaminating), EC 4.4.1.13, 4.4.1.6, 4.4.1.8
   H2O + Selenocystathionine → Pyruvate + NH3 + Selenohomocysteine  (cytosol)
   Genes: QQR29007_1 or QQR29623_1
   KEGG R04941; MetaNetX MNXR104316

5. S-Alkyl-L-cysteine alkylthiol-lyase (deaminating), EC 4.4.1.13, 4.4.1.6, 4.4.1.8
   H+ + H2O + S-Alkyl-L-cysteine → Pyruvate + NH3 + Alkyl thiol  (cytosol)
   Genes: QQR29007_1 or QQR29623_1
   KEGG R02953; MetaNetX MNXR107849

6. RS-CH2-CH(NH3+)COO- thiol-lyase (deaminating), EC 4.4.1.13, 4.4.1.6, 4.4.1.8
   H+ + H2O + S-Aryl-L-cysteine → Pyruvate + NH3 + RSH  (cytosol)
   Genes: QQR29007_1 or QQR29623_1
   KEGG R03528; MetaNetX MNXR108231

7. L-cystathionine L-homocysteine-lyase (deaminating; pyruvate-forming), EC 4.4.1.13, 4.4.1.6, 4.4.1.8
   H2O + (2R)-2-azaniumyl-4-{[(2R)-2-azaniumyl-2-carboxylatoethyl]sulfanyl}butanoate → Pyruvate + NH3 + Homocysteine  (cytosol)
   Genes: QQR29007_1 or QQR29623_1

Genes: QQR29007_1, QQR29623_1